One subsystem of UTI89 (PaulineGHG/aucomana), a genome-scale metabolic model of an organism or community that the file does not name: 9 reactions and 18 genes.

- 2-phospho-D-glycerate <-> H2O + phosphoenolpyruvate in the cytosol. enolase, encoded by (UTI89_C4552) or (UTI89_C3148) or (UTI89_C1768).
- H+ + phosphoenolpyruvate + ADP -> pyruvate + ATP in the cytosol. pyruvate kinase II, encoded by (UTI89_C1868) or (UTI89_C2058).
- 2-phospho-D-glycerate <-> 3-phospho-D-glycerate in the cytosol. phosphoglycerate mutase 1, encoded by (UTI89_C0752) or (UTI89_C4157) or (UTI89_C5168).
- D-sedoheptulose 7-phosphate + D-glyceraldehyde 3-phosphate <-> D-ribose 5-phosphate + D-xylulose 5-phosphate in the cytosol. transketolase II, encoded by (UTI89_C3323) or (UTI89_C4400 and UTI89_C2789).
- D-ribose 5-phosphate <-> D-ribulose 5-phosphate in the cytosol. ribose-5-phosphate isomerase, constitutive, encoded by (UTI89_C3300) or (UTI89_C4685).
- D-ribulose 5-phosphate + ATP <-> H+ + D-ribulose-1,5-bisphosphate + ADP in the cytosol. putative phosphoribulokinase, encoded by UTI89_C3858.
- D-ribulose 5-phosphate <-> D-xylulose 5-phosphate in the cytosol. D-ribulose-5-phosphate 3-epimerase, encoded by UTI89_C4681 and UTI89_C3884.
- D-erythrose 4-phosphate + D-xylulose 5-phosphate <-> β-D-fructofuranose 6-phosphate + D-glyceraldehyde 3-phosphate in the cytosol. transketolase II, encoded by (UTI89_C3323) or (UTI89_C4400 and UTI89_C2789).
- D-sedoheptulose 7-phosphate + D-glyceraldehyde 3-phosphate <-> β-D-fructofuranose 6-phosphate + D-erythrose 4-phosphate in the cytosol. transaldolase B, encoded by (UTI89_C2788) or (UTI89_C0009).

Subsystem: Rubisco shunt